One subsystem of 158847.0 (lanl/friendlyNets), a genome-scale metabolic model of Megamonas hypermegale: 10 reactions and 11 genes.
The model file names no subsystems; reactions are grouped by the subsystem or pathway that their identifiers have in BiGG, VMH, KEGG or MetaCyc, so a group may be only a fragment of its pathway.

- H2O + Maltose → 2 D-Glucose in the cytosol. maltose glucohydrolase (EC 3.2.1.20), encoded by SNV05282.1.
- Maltose + Maltotetraose ⇌ D-Glucose + Maltopentaose in the cytosol. Amylomaltase (maltotetraose) (EC 2.4.1.25, 2.4.1.8, 3.2.1.20), encoded by SNU93553.1.
- Phosphate + Maltose ⇌ beta-D-Glucose 1-phosphate + D-Glucose in the cytosol. Maltose:phosphate 1-beta-D-glucosyltransferase (EC 2.4.1.8), encoded by SNV03502.1 or SNU93533.1.
- Maltose + Maltopentaose ⇌ Maltohexaose + D-Glucose in the cytosol. Amylomaltase (maltopentaose) (EC 2.4.1.25, 2.4.1.8, 3.2.1.20), encoded by SNU93553.1.
- Trehalose 6-phosphate + H2O ⇌ D-glucose-6-phosphate + D-Glucose in the cytosol. alpha,alpha-Trehalose-6-phosphate phosphoglucohydrolase (EC 3.2.1.122, 3.2.1.93), encoded by SNU96158.1.
- Amylotriose + Maltose ⇌ D-Glucose + Maltotetraose in the cytosol. Amylomaltase (maltotriose) (EC 2.4.1.25, 2.4.1.8, 3.2.1.20), encoded by SNU93553.1.
- beta-D-Glucose 1-phosphate ⇌ beta-D-Glucose 6-phosphate in the cytosol. beta-D-Glucose 1-phosphate 1,6-phosphomutase (EC 5.4.2.6), encoded by SNV04707.1 or SNU93644.1.
- ATP + Glucose-1-phosphate → ADPglucose + PPi in the cytosol. ATP:alpha-D-glucose-1-phosphate adenylyltransferase (EC 2.7.7.27), encoded by SNU93525.1 and SNU93529.1.
- H2O + maltose-6-phosphate → D-Glucose + D-glucose-6-phosphate in the cytosol. Maltose-6'-phosphate 6-phosphoglucohydrolase (EC 3.2.1.122), encoded by SNU98318.1.
- CELB + H2O → 2 D-Glucose in the cytosol. cellobiose glucohydrolase (EC 3.2.1.21, 3.2.1.74), encoded by SNU95883.1.

Genes: SNV05282.1, SNU93553.1, SNU93525.1, SNU93529.1, SNV03502.1, SNU93533.1, SNV04707.1, SNU93644.1, SNU96158.1, SNU98318.1, SNU95883.1

Subsystem: Starch and sucrose metabolism